One subsystem of filtered-Reactions.tbl (DriesClose/Validation-PaRMMoSaHN), a genome-scale metabolic model of an organism or community that the file does not name: 11 reactions and 3 genes.

reaction | equation | compartment | EC | gene rule | PMID
Acetyl-CoA:acetyl-CoA C-acetyltransferase | 2 Acetyl-CoA <-> CoA + Acetoacetyl-CoA | cytosol | 2.3.1.16, 2.3.1.9 | EABAIN_08110 or EABAIN_09725 | -
(R)-3-Hydroxybutanoyl-CoA:NADP+ oxidoreductase | H+ + NADPH + Acetoacetyl-CoA -> NADP + (R)-3-Hydroxybutanoyl-CoA | cytosol | 1.1.1.36 | EABAIN_04195 | -
(S)-3-Hydroxybutanoyl-CoA:NADP+ oxidoreductase | 2 H+ + NADPH + Acetoacetyl-CoA -> NADP + 3-Hydroxybutanoyl-CoA | cytosol | 1.1.1.36 | EABAIN_04195 | -
3_Hydroxybutyryl_CoA_reductase | NAD + M_3_Hydroxybutyryl_CoA <-> 2 H+ + NADH + Acetoacetyl-CoA | cytosol | 1.1.1.36 | EABAIN_04195 | -
butanoyl-CoA:acetyl-CoA C-butanoyltransferase | Acetyl-CoA + Butyryl-CoA <-> CoA + 3-Oxohexanoyl-CoA | cytosol | 2.3.1.9, 2.3.1.16 | EABAIN_08110 or EABAIN_09725 | -
(3R)-3-Hydroxyacyl-CoA:NADP+ oxidoreductase | H+ + NADPH + 3-Oxohexanoyl-CoA <-> NADP + (R)-Hydroxyhexanoyl-CoA | cytosol | 1.1.1.36 | EABAIN_04195 | -
(3R)-3-Hydroxyacyl-CoA:NADP+ oxidoreductase | NADP + (R)-3-Hydroxyacyl-CoA <-> H+ + NADPH + 3-Oxoacyl-CoA | cytosol | 1.1.1.36 | EABAIN_04195 | -
(3R)-3-Hydroxyacyl-CoA:NADP+ oxidoreductase | H+ + NADPH + 3-Oxodecanoyl-CoA <-> NADP + (R)-Hydroxydecanoyl-CoA | cytosol | 1.1.1.36 | EABAIN_04195 | -
(R)-Hydroxyacyl-CoA:NADP oxidoreductase | H+ + NADPH + 3-Oxododecanoyl-CoA <-> NADP + (R)-3-Hydroxydodecanoyl-CoA | cytosol | 1.1.1.36 | EABAIN_04195 | -
(3R)-3-Hydroxyacyl-CoA:NADP+ oxidoreductase | H+ + NADPH + 3-Oxotetradecanoyl-CoA <-> NADP + (R)-3-hydroxytetradecanoyl-coa | cytosol | 1.1.1.36 | EABAIN_04195 | -
(3R)-3-Hydroxyacyl-CoA:NADP+ oxidoreductase | H+ + NADPH + 3-Oxooctanoyl-CoA <-> NADP + (R)-Hydroxyoctanoyl-CoA | cytosol | 1.1.1.36 | EABAIN_04195 | -

Subsystem: PWY-8425